# Biosynthesis of secondary metabolites - Tupaia chinensis (Chinese tree shrew) (part 2 of 3)
KEGG pathway tup01110
Organism: Tupaia chinensis (Chinese tree shrew) (Eukaryotes > Animals > Mammals > Scandentia)
Genes are placed on KEGG's reference pathway by orthology. The organism may not use every step.

[Further reactions]
- Pyruvate <=> Acetyl-CoA. Pyruvate + CoA + NAD+ <=> Acetyl-CoA + CO2 + NADH + H+ (R00209, EC 1.2.1.104). Catalysed by pyruvate dehydrogenase E1 component subunit alpha: PDHA2 (102496416), PDHA1 (102502588); pyruvate dehydrogenase E1 component subunit beta: PDHB (102493674); dihydrolipoyl dehydrogenase: DLD; pyruvate dehydrogenase E2 component (dihydrolipoyllysine-residue acetyltransferase): DLAT (102483360).
- Oxaloacetate <=> Phosphoenolpyruvate. GTP + Oxaloacetate <=> GDP + Phosphoenolpyruvate + CO2 (R00431, EC 4.1.1.32). Catalysed by phosphoenolpyruvate carboxykinase (GTP): PCK2 (102488757), PCK1 (102496619).
- Oxaloacetate <=> Phosphoenolpyruvate. ITP + Oxaloacetate <=> IDP + Phosphoenolpyruvate + CO2 (R00726, EC 4.1.1.32). Catalysed by phosphoenolpyruvate carboxykinase (GTP): PCK2, PCK1.
- Sinapyl alcohol <=> Syringyl lignin (R03919, EC 1.11.1.7). Catalysed by peroxiredoxin 6: PRDX6 (102500362).
- 3,4-Dihydroxy-L-phenylalanine <=> Dopamine. 3,4-Dihydroxy-L-phenylalanine <=> Dopamine + CO2 (R02080, EC 4.1.1.28). Catalysed by aromatic-L-amino-acid/L-tryptophan decarboxylase: DDC.
- Dopamine <=> 3,4-Dihydroxyphenylacetaldehyde. Dopamine + H2O + Oxygen <=> 3,4-Dihydroxyphenylacetaldehyde + Ammonia + Hydrogen peroxide (R04300, EC 1.4.3.21, 1.4.3.4). Catalysed by monoamine oxidase: MAOB (102479142), MAOA (102479553); primary-amine oxidase: AOC2 (102490650), AOC3 (102491341), 102491763.
- L-Tyrosine <=> 3-(4-Hydroxyphenyl)pyruvate. L-Tyrosine + H2O + Oxygen <=> 3-(4-Hydroxyphenyl)pyruvate + Ammonia + Hydrogen peroxide (R00729, EC 1.4.3.2). Catalysed by L-amino-acid oxidase: 102481575, IL4I1 (102484685).
- L-Tyrosine <=> 3,4-Dihydroxy-L-phenylalanine. L-Tyrosine + Oxygen <=> 3,4-Dihydroxy-L-phenylalanine + H2O (R00731, EC 1.14.18.1). Catalysed by tyrosinase: TYR (102485831).
- L-Tyrosine <=> 3-(4-Hydroxyphenyl)pyruvate. L-Tyrosine + 2-Oxoglutarate <=> 3-(4-Hydroxyphenyl)pyruvate + L-Glutamate (R00734, EC 2.6.1.1, 2.6.1.5). Catalysed by tyrosine aminotransferase: TAT; aspartate aminotransferase, cytoplasmic: GOT1L1, GOT1; aspartate aminotransferase, mitochondrial: GOT2.
- L-Tyrosine <=> Tyramine. L-Tyrosine <=> Tyramine + CO2 (R00736, EC 4.1.1.28). Catalysed by aromatic-L-amino-acid/L-tryptophan decarboxylase: DDC.
- Tyramine <=> Dopamine. Tyramine + Oxygen + NADH + H+ <=> Dopamine + NAD+ + H2O (R02383, EC 1.14.18.1). Catalysed by tyrosinase: TYR.
- L-Tyrosine <=> 3,4-Dihydroxy-L-phenylalanine. L-Tyrosine + Tetrahydrobiopterin + Oxygen <=> 3,4-Dihydroxy-L-phenylalanine + 4a-Hydroxytetrahydrobiopterin (R07212, EC 1.14.16.2). Catalysed by tyrosine 3-monooxygenase: TH (102482570).
- Coniferyl alcohol <=> Guaiacyl lignin (R02596, EC 1.11.1.7). Catalysed by peroxiredoxin 6: PRDX6.
- 4-Coumaryl alcohol <=> p-Hydroxyphenyl lignin (R04007, EC 1.11.1.7). Catalysed by peroxiredoxin 6: PRDX6.
- Dimethylallyl diphosphate <=> tRNA containing 6-isopentenyladenosine. Dimethylallyl diphosphate + tRNA adenine <=> Diphosphate + tRNA containing 6-isopentenyladenosine (R01122, EC 2.5.1.75). Catalysed by tRNA dimethylallyltransferase: TRIT1 (102498063).
- Menaquinone <=> Menaquinol. Menaquinone + H+ + NADH <=> Menaquinol + NAD+ (R02964, EC 1.6.5.2). Catalysed by NAD(P)H dehydrogenase (quinone): NQO1 (102493581).
- Menaquinol <=> 2,3-Epoxymenaquinone. 2,3-Epoxymenaquinone + Gla protein + H2O <=> Menaquinol + Gla protein precursor + CO2 + Oxygen (R09991, EC 4.1.1.90). Catalysed by vitamin K-dependent gamma-carboxylase: GGCX (102479702).
- Menaquinone <=> 2,3-Epoxymenaquinone. 2,3-Epoxymenaquinone + Dithiothreitol <=> Menaquinone + Oxidized dithiothreitol + H2O (R09992, EC 1.17.4.4). Catalysed by vitamin-K-epoxide reductase (warfarin-sensitive): VKORC1L1 (102473374), VKORC1 (102489609).
- Phylloquinol <=> Phylloquinone. Phylloquinone + NADH + H+ <=> Phylloquinol + NAD+ (R03816, EC 1.6.5.2). Catalysed by NAD(P)H dehydrogenase (quinone): NQO1.
- Phylloquinone <=> Vitamin K1 epoxide. Phylloquinone + Oxidized dithiothreitol + H2O <=> Vitamin K1 epoxide + Dithiothreitol (R03511, EC 1.17.4.4). Catalysed by vitamin-K-epoxide reductase (warfarin-sensitive): VKORC1L1, VKORC1.
- Phylloquinol <=> Vitamin K1 epoxide. Gla protein + Vitamin K1 epoxide + H2O <=> Gla protein precursor + Phylloquinol + CO2 + Oxygen (R05144, EC 4.1.1.90). Catalysed by vitamin K-dependent gamma-carboxylase: GGCX.
- L-Histidine <=> Histamine. L-Histidine <=> Histamine + CO2 (R01167, EC 4.1.1.22). Catalysed by histidine decarboxylase: HDC (102473985).
- 2-Oxoglutarate <=> Succinyl-CoA. 2-Oxoglutarate + CoA + NAD+ <=> Succinyl-CoA + CO2 + NADH + H+ (R08549, EC 1.2.1.105). Catalysed by 2-oxoglutarate dehydrogenase E1 component: OGDHL (102489891), OGDH (102495849); dihydrolipoyl dehydrogenase: DLD; 2-oxoglutarate dehydrogenase E2 component (dihydrolipoamide succinyltransferase): DLST (102489936).
- L-Glutamate <=> L-Glutamyl 5-phosphate. ATP + L-Glutamate <=> ADP + L-Glutamyl 5-phosphate (R00239, EC 2.7.2.11). Catalysed by delta-1-pyrroline-5-carboxylate synthetase: ALDH18A1 (102470903).
- L-Glutamate <=> N-Acetyl-L-glutamate. Acetyl-CoA + L-Glutamate <=> CoA + N-Acetyl-L-glutamate (R00259, EC 2.3.1.1). Catalysed by N-acetylglutamate synthase: NAGS (102482669).
- Uroporphyrinogen I <=> Coproporphyrinogen I. Uroporphyrinogen I <=> Coproporphyrinogen I + 4 CO2 (R04972, EC 4.1.1.37). Catalysed by uroporphyrinogen decarboxylase: UROD.
- Coproporphyrinogen III <=> Coproporphyrin III. Coproporphyrinogen III + 3 Oxygen <=> Coproporphyrin III + 3 Hydrogen peroxide (R04178, EC 1.3.3.15). Catalysed by protoporphyrinogen/coproporphyrinogen III oxidase: PPOX.
- Heme <=> Biliverdin. Heme + 3 [Reduced NADPH---hemoprotein reductase] + 3 Oxygen <=> Biliverdin + CO + Fe2+ + 3 [Oxidized NADPH---hemoprotein reductase] + 3 H2O (R00311, EC 1.14.14.18). Catalysed by heme oxygenase 1: HMOX1 (102485781); heme oxygenase 2: HMOX2 (102472031).
- Heme <=> Heme O. Heme + H2O + trans,trans-Farnesyl diphosphate <=> Heme O + Diphosphate (R07411, EC 2.5.1.141). Catalysed by heme o synthase: COX10 (102486064).
- Heme O <=> Heme A. Heme O + H2O + 2 Acceptor <=> Heme A + 2 Reduced acceptor (R07412, EC 1.17.99.9). Catalysed by heme a synthase: COX15 (102497731).
- 3-Phospho-D-glycerate <=> 3-Phospho-D-glyceroyl phosphate. ATP + 3-Phospho-D-glycerate <=> ADP + 3-Phospho-D-glyceroyl phosphate (R01512, EC 2.7.2.3). Catalysed by phosphoglycerate kinase: PGK1 (102468435), 102488233, 102501804.
- 3-Phospho-D-glycerate <=> 3-Phosphonooxypyruvate. 3-Phospho-D-glycerate + NAD+ <=> 3-Phosphonooxypyruvate + NADH + H+ (R01513, EC 1.1.1.95). Catalysed by D-3-phosphoglycerate dehydrogenase / 2-oxoglutarate reductase: PHGDH (102470145).
- L-Serine <=> Pyruvate. L-Serine <=> Pyruvate + Ammonia (R00220, EC 4.3.1.17, 4.3.1.19). Catalysed by L-serine/L-threonine ammonia-lyase: SDSL (102488112), SDS (102488817).
- L-Serine <=> O-Phospho-L-serine. O-Phospho-L-serine + H2O <=> L-Serine + Orthophosphate (R00582, EC 3.1.3.3). Catalysed by phosphoserine phosphatase: PSPH (102477687).
- O-Phospho-L-serine <=> 3-Phosphonooxypyruvate. O-Phospho-L-serine + 2-Oxoglutarate <=> 3-Phosphonooxypyruvate + L-Glutamate (R04173, EC 2.6.1.52). Catalysed by phosphoserine aminotransferase: PSAT1 (102501617).
- L-Serine <=> L-Cysteine. L-Serine + Hydrogen sulfide <=> L-Cysteine + H2O (R00891, EC 4.2.1.22). Catalysed by cystathionine beta-synthase: CBS (102470867).
- L-Serine <=> L-Cystathionine. L-Serine + L-Homocysteine <=> L-Cystathionine + H2O (R01290, EC 4.2.1.22). Catalysed by cystathionine beta-synthase: CBS.
- L-Cystathionine <=> L-Cysteine. L-Cystathionine + H2O <=> L-Cysteine + Ammonia + 2-Oxobutanoate (R01001, EC 4.4.1.1). Catalysed by cystathionine gamma-lyase: CTH (102493127).
- L-Cystathionine <=> L-Homocysteine. L-Cystathionine + H2O <=> L-Homocysteine + Ammonia + Pyruvate (R01286, EC 4.4.1.13). Catalysed by kynurenine---oxoglutarate transaminase / cysteine-S-conjugate beta-lyase / glutamine---phenylpyruvate transaminase: KYAT3 (102484200), KYAT1 (102492301).
- L-Homocysteine <=> L-Methionine. 5-Methyltetrahydrofolate + L-Homocysteine <=> Tetrahydrofolate + L-Methionine (R00946, EC 2.1.1.13). Catalysed by 5-methyltetrahydrofolate--homocysteine methyltransferase: MTR (102489851).
- 2-Oxo-5-methylthiopentanoic acid <=> Homomethionine. 2-Oxo-5-methylthiopentanoic acid + L-Amino acid <=> Homomethionine + 2-Oxo acid (R08622, EC 2.6.1.-). Catalysed by branched-chain amino acid aminotransferase: BCAT1, BCAT2.
- L-Homocysteine <=> L-Methionine. Betaine + L-Homocysteine <=> N,N-Dimethylglycine + L-Methionine (R02821, EC 2.1.1.5). Catalysed by betaine-homocysteine S-methyltransferase: BHMT (102489167).
- L-Homocysteine <=> L-Methionine. S-Methyl-L-methionine + L-Homocysteine <=> 2 L-Methionine (R11063, EC 2.1.1.10). Catalysed by homocysteine S-methyltransferase: BHMT2 (102489980).
- D-Glycerate <=> 2-Phospho-D-glycerate. D-Glycerate + ATP <=> 2-Phospho-D-glycerate + ADP (R08572, EC 2.7.1.165). Catalysed by glycerate 2-kinase: GLYCTK (102499777).
- 2-Phospho-D-glycerate <=> Phosphoenolpyruvate. 2-Phospho-D-glycerate <=> Phosphoenolpyruvate + H2O (R00658, EC 4.2.1.11). Catalysed by enolase 1/2/3: ENO3 (102467893), ENO1 (102469247), 102477394, 102489450, ENO2 (102498521); enolase 4: ENO4 (102488736).
- 2-Phospho-D-glycerate <=> 3-Phospho-D-glycerate (R01518, EC 5.4.2.11). Catalysed by 2,3-bisphosphoglycerate-dependent phosphoglycerate mutase: 102481127, PGAM1 (102483707), PGAM2 (102487406); bisphosphoglycerate/phosphoglycerate mutase: BPGM (102496494).
- Ammonia <=> L-Glutamine. L-Glutamine + H2O <=> L-Glutamate + Ammonia (R00256, EC 3.5.1.2, 6.3.5.5). Catalysed by glutaminase: GLS (102477418), GLS2 (102482233); carbamoyl-phosphate synthase / aspartate carbamoyltransferase / dihydroorotase: CAD.
- L-Proline <=> (S)-1-Pyrroline-5-carboxylate. L-Proline + NAD+ <=> (S)-1-Pyrroline-5-carboxylate + NADH + H+ (R01248, EC 1.5.1.2). Catalysed by pyrroline-5-carboxylate reductase: PYCR1 (102486816), PYCR2 (102494540), PYCR3 (102497552).
- L-Proline <=> (S)-1-Pyrroline-5-carboxylate. L-Proline + NADP+ <=> (S)-1-Pyrroline-5-carboxylate + NADPH + H+ (R01251, EC 1.5.1.2). Catalysed by pyrroline-5-carboxylate reductase: PYCR1, PYCR2, PYCR3.
- L-Proline <=> (S)-1-Pyrroline-5-carboxylate. L-Proline + Quinone <=> (S)-1-Pyrroline-5-carboxylate + Hydroquinone (R01253, EC 1.5.5.2). Catalysed by proline dehydrogenase: PRODH (102483229).
- ATP + Glycerol <=> ADP + sn-Glycerol 3-phosphate (R00847, EC 2.7.1.30). Catalysed by glycerol kinase: GK (102469638), GK2 (102495447).
- ATP + Glycerone <=> ADP + Glycerone phosphate (R01011, EC 2.7.1.29). Catalysed by triose/dihydroxyacetone kinase / FAD-AMP lyase (cyclizing): TKFC (102491754).
- ADP <=> ATP. ATP + H2O <=> ADP + Orthophosphate (R00086, EC 3.6.1.15, 3.6.1.5, 3.6.1.-). Catalysed by adenosinetriphosphatase: ENTPD2 (102471803); apyrase: ENTPD3 (102469337), ENTPD1 (102473460), ENTPD8 (102475046); nucleoside-triphosphatase: NTPCR (102500534).
- ATP + 1-Acylglycerol <=> ADP + 1-Acyl-sn-glycerol 3-phosphate (R02757, EC 2.7.1.94). Catalysed by acylglycerol kinase: AGK (102489992).
- Links 1-Acylglycerol and Glycerol. 1-Acylglycerol + H2O <=> Glycerol + Fatty acid (R01351, EC 3.1.1.23). Catalysed by acylglycerol lipase: MGLL (102477469); abhydrolase domain-containing protein 16A: ABHD16A (102471866).
- Links Glycerol and D-Glyceraldehyde. Glycerol + NAD+ <=> D-Glyceraldehyde + NADH + H+ (R01036, EC 1.1.1.21). Catalysed by aldehyde reductase: 102468970, 102469817, AKR1B1 (102494851), AKR1B10 (102495669).
- Links D-Glyceraldehyde and D-Glycerate. D-Glyceraldehyde + NAD+ + H2O <=> D-Glycerate + NADH + H+ (R01752, EC 1.2.1.3). Catalysed by aldehyde dehydrogenase (NAD+): ALDH3A2, ALDH1B1, ALDH16A1, ALDH2; aldehyde dehydrogenase family 9 member A1: ALDH9A1; aldehyde dehydrogenase family 7 member A1: ALDH7A1.
- Links Glycerol and Triacylglycerol. Glycerol + Fatty acid <=> Triacylglycerol (R01350, EC 3.1.1.34). Catalysed by lipoprotein lipase: LPL (102492328).
- Links Triacylglycerol and 1,2-Diacyl-sn-glycerol. Triacylglycerol + H2O <=> 1,2-Diacyl-sn-glycerol + Fatty acid (R02250, EC 3.1.1.3). Catalysed by bile salt-stimulated lipase: CEL (102500820); patatin-like phospholipase domain-containing protein 3: PNPLA3 (102472692); pancreatic triacylglycerol lipase: PNLIP (102491787); pancreatic lipase-related protein 1: PNLIPRP1 (102491370); pancreatic lipase-related protein 2: PNLIPRP2 (102490957); pancreatic lipase-related protein 3: PNLIPRP3 (102496181); gastric triacylglycerol lipase: 102473781, 102486420, LIPF (102487234); patatin-like phospholipase domain-containing protein 2: PNPLA2 (102481526); hepatic triacylglycerol lipase: LIPC (102469206); endothelial lipase: LIPG (102470929).
- 1,2-Diacyl-sn-glycerol <=> Phosphatidate. Phosphatidate + H2O <=> 1,2-Diacyl-sn-glycerol + Orthophosphate (R02239, EC 3.1.3.4). Catalysed by phospholipid phosphatase: PLPP2 (102489550), PLPP1 (102499580), PLPP3 (102500387); phosphatidate phosphatase LPIN: LPIN2 (102469675), LPIN3 (102471506), LPIN1 (102488453); diacylglycerol diphosphate phosphatase / phosphatidate phosphatase: PLPP4 (102488895).
- Phosphatidylserine <=> Phosphatidylethanolamine. Phosphatidylserine <=> Phosphatidylethanolamine + CO2 (R02055, EC 4.1.1.65). Catalysed by phosphatidylserine decarboxylase: PISD (102479409).
- Phosphatidylethanolamine <=> Phosphatidate. Phosphatidylethanolamine + H2O <=> Ethanolamine + Phosphatidate (R02051, EC 3.1.4.4). Catalysed by phospholipase D1/2: PLD1 (102495205), PLD2 (102499889); phospholipase D3/4: PLD3 (102473318).
- Phosphatidate <=> CDP-diacylglycerol. CTP + Phosphatidate <=> Diphosphate + CDP-diacylglycerol (R01799, EC 2.7.7.41). Catalysed by phosphatidate cytidylyltransferase: CDS1 (102476553), 102482204.
- Phosphatidylcholine <=> Phosphatidate. Phosphatidylcholine + H2O <=> Phosphatidate + Choline (R01310, EC 3.1.4.4). Catalysed by phospholipase D1/2: PLD1, PLD2; phospholipase D3/4: PLD3.
- Phosphatidate <=> 1-Acyl-sn-glycerol 3-phosphate. Phosphatidate + CoA <=> 1-Acyl-sn-glycerol 3-phosphate + Acyl-CoA (R02241, EC 2.3.1.51). Catalysed by lysophosphatidate acyltransferase: AGPAT2 (102482776), AGPAT1 (102485189); lysocardiolipin and lysophospholipid acyltransferase: LCLAT1 (102474403); lysophospholipid acyltransferase 1/2: MBOAT2 (102480052), MBOAT1 (102498992); lysophosphatidic acid acyltransferase / lysophosphatidylinositol acyltransferase: AGPAT3 (102479882), AGPAT4 (102500712); lysophosphatidiate acyltransferase: AGPAT5 (102498077).
- 1,2-Diacyl-sn-glycerol <=> Phosphatidate. ATP + 1,2-Diacyl-sn-glycerol <=> ADP + Phosphatidate (R02240, EC 2.7.1.107). Catalysed by diacylglycerol kinase (ATP): DGKQ (102468672), DGKI (102472793), DGKG (102473594), DGKD (102473856), DGKB (102488271), DGKK (102495834), DGKZ (102497040), DGKA (102497667), DGKE (102498108), DGKH (102498793).
- Links Triacylglycerol and 1,2-Diacyl-sn-glycerol. Triacylglycerol + CoA <=> 1,2-Diacyl-sn-glycerol + Acyl-CoA (R02251, EC 2.3.1.20). Catalysed by diacylglycerol O-acyltransferase 1: DGAT1 (102474487); diacylglycerol O-acyltransferase 2: DGAT2 (102494423); 2-acylglycerol O-acyltransferase 3: MOGAT3 (102471587).
- Phosphatidylcholine <=> (9Z,12Z,15Z)-Octadecatrienoic acid. Phosphatidylcholine + H2O <=> 1-Acyl-sn-glycero-3-phosphocholine + (9Z,12Z,15Z)-Octadecatrienoic acid (R07859, EC 3.1.1.4). Catalysed by secretory phospholipase A2: PLA2G3 (102475773), PLA2G10 (102476007), PLA2G12A (102480654), PLA2G12B (102488847), PLA2G2F (102496651), PLA2G5 (102497076), PLA2G2C (102499549), PLA2G2D (102501355), PLA2G1B (102501534), PLA2G2A (102501775), PLA2G2E (102502195); phospholipase B1, membrane-associated: PLB1 (102501362); cytosolic phospholipase A2: PLA2G4E (102470223), PLA2G4F (102470647), PLA2G4D (102471767), JMJD7 (102472618), PLA2G4C (102473333), PLA2G4A (102477396); calcium-independent phospholipase A2: PLA2G6 (102488703); HRAS-like suppressor 3: PLA2G16 (102485578).
- Phosphatidylcholine <=> (9Z,12Z,15Z)-Octadecatrienoic acid. Phosphatidylcholine + H2O <=> 2-Acyl-sn-glycero-3-phosphocholine + (9Z,12Z,15Z)-Octadecatrienoic acid (R07860, EC 3.1.1.32). Catalysed by HRAS-like suppressor 3: PLA2G16.
- Phosphatidylethanolamine <=> 1,2-Diacyl-sn-glycerol. Phosphatidylethanolamine + H2O <=> 1,2-Diacyl-sn-glycerol + Ethanolamine phosphate (R02052, EC 3.1.4.62). Catalysed by sphingomyelin synthase / ceramide phosphoethanolamine synthase / phosphatidylethanolamine phospholipase C: SGMS2 (102484900), SGMS1 (102485341); ceramide phosphoethanolamine synthase / phosphatidylethanolamine phospholipase C: SAMD8 (102476411).
- Phosphatidylethanolamine <=> Phosphatidyl-N-methylethanolamine. S-Adenosyl-L-methionine + Phosphatidylethanolamine <=> S-Adenosyl-L-homocysteine + Phosphatidyl-N-methylethanolamine (R02056, EC 2.1.1.17). Catalysed by phosphatidylethanolamine/phosphatidyl-N-methylethanolamine N-methyltransferase: PEMT (102468555).
- Phosphatidyl-N-methylethanolamine <=> Phosphatidyl-N-dimethylethanolamine. S-Adenosyl-L-methionine + Phosphatidyl-N-methylethanolamine <=> S-Adenosyl-L-homocysteine + Phosphatidyl-N-dimethylethanolamine (R03424, EC 2.1.1.71). Catalysed by phosphatidylethanolamine/phosphatidyl-N-methylethanolamine N-methyltransferase: PEMT.
- Phosphatidyl-N-dimethylethanolamine <=> Phosphatidylcholine. S-Adenosyl-L-methionine + Phosphatidyl-N-dimethylethanolamine <=> S-Adenosyl-L-homocysteine + Phosphatidylcholine (R01320, EC 2.1.1.71). Catalysed by phosphatidylethanolamine/phosphatidyl-N-methylethanolamine N-methyltransferase: PEMT.
- Phosphatidylethanolamine <=> 1,2-Diacyl-sn-glycerol. CDP-ethanolamine + 1,2-Diacyl-sn-glycerol <=> CMP + Phosphatidylethanolamine (R02057, EC 2.7.8.1). Catalysed by ethanolaminephosphotransferase: SELENOI (102471522); choline/ethanolamine phosphotransferase: CEPT1 (102499314).
- Phosphatidylserine <=> Phosphatidylethanolamine. Phosphatidylethanolamine + L-Serine <=> Phosphatidylserine + Ethanolamine (R07376, EC 2.7.8.29). Catalysed by phosphatidylserine synthase 2: PTDSS2 (102474211).
- ADP <=> ATP. ATP + NDP <=> ADP + Nucleoside triphosphate (R00331, EC 2.7.4.6). Catalysed by nucleoside-diphosphate kinase: NME6 (102468333), 102472417, 102476211, NME2 (102477585), NME1 (102478016), NME3 (102479675), NME7 (102488477), 102493394; adenylate/nucleoside-diphosphate kinase: AK9 (102488722).
- L-Ornithine <=> L-Glutamate 5-semialdehyde. L-Ornithine + 2-Oxoglutarate <=> L-Glutamate 5-semialdehyde + L-Glutamate (R00667, EC 2.6.1.13). Catalysed by ornithine--oxo-acid transaminase: OAT (102468673).
- L-Glutamate 5-semialdehyde <=> L-Glutamyl 5-phosphate. L-Glutamate 5-semialdehyde + Orthophosphate + NADP+ <=> L-Glutamyl 5-phosphate + NADPH + H+ (R03313, EC 1.2.1.41). Catalysed by delta-1-pyrroline-5-carboxylate synthetase: ALDH18A1.
- L-Ornithine <=> Putrescine. L-Ornithine <=> Putrescine + CO2 (R00670, EC 4.1.1.17). Catalysed by ornithine decarboxylase: 102488167, ODC1 (102492883).
- N-Methylputrescine <=> 1-Methylpyrrolinium. N-Methylputrescine + Oxygen + H+ <=> 1-Methylpyrrolinium + Hydrogen peroxide + Ammonia (R04027, EC 1.4.3.21). Catalysed by primary-amine oxidase: AOC2, AOC3, 102491763.
- S-Adenosylmethioninamine + Putrescine <=> Spermidine. S-Adenosylmethioninamine + Putrescine <=> 5'-Methylthioadenosine + Spermidine (R01920, EC 2.5.1.16). Catalysed by spermidine synthase: SRM (102476000).
- sn-Glycerol 3-phosphate <=> Glycerone phosphate. sn-Glycerol 3-phosphate + NAD+ <=> Glycerone phosphate + NADH + H+ (R00842, EC 1.1.1.8). Catalysed by glycerol-3-phosphate dehydrogenase (NAD+): GPD1 (102482961), GPD1L (102497326).
- sn-Glycerol 3-phosphate <=> Glycerone phosphate. sn-Glycerol 3-phosphate + FAD <=> Glycerone phosphate + FADH2 (R00848, EC 1.1.5.3). Catalysed by glycerol-3-phosphate dehydrogenase: GPD2 (102471148).
- sn-Glycerol 3-phosphate <=> 1-Acyl-sn-glycerol 3-phosphate. sn-Glycerol 3-phosphate + Acyl-CoA <=> 1-Acyl-sn-glycerol 3-phosphate + CoA (R00851, EC 2.3.1.15). Catalysed by glycerol-3-phosphate O-acyltransferase 1/2: GPAM (102468621), GPAT2 (102495991); glycerol-3-phosphate O-acyltransferase 3/4: GPAT4 (102472461), GPAT3 (102497545).
- D-Ribulose 5-phosphate <=> D-Xylulose 5-phosphate (R01529, EC 5.1.3.1). Catalysed by ribulose-phosphate 3-epimerase: RPE (102475957).
- 4-Hydroxy-3-polyprenylbenzoate <=> 3,4-Dihydroxy-5-polyprenylbenzoate. 4-Hydroxy-3-polyprenylbenzoate + 2 Reduced [2Fe-2S] ferredoxin + Oxygen + 2 H+ <=> 3,4-Dihydroxy-5-polyprenylbenzoate + 2 Oxidized [2Fe-2S] ferredoxin + H2O (R08770, EC 1.14.15.45). Catalysed by 4-hydroxy-3-polyprenylbenzoate 5-hydroxylase / 2-methoxy-6-polyprenylphenol 4-hydroxylase: COQ6 (102471873).
- 3,4-Dihydroxy-5-polyprenylbenzoate <=> 3-Methoxy-4-hydroxy-5-polyprenylbenzoate. 3,4-Dihydroxy-5-polyprenylbenzoate + S-Adenosyl-L-methionine <=> 3-Methoxy-4-hydroxy-5-polyprenylbenzoate + S-Adenosyl-L-homocysteine (R08771, EC 2.1.1.114). Catalysed by polyprenyldihydroxybenzoate methyltransferase / 3-demethylubiquinol 3-O-methyltransferase: COQ3 (102497158).
- 3-Methoxy-4-hydroxy-5-polyprenylbenzoate <=> 2-Polyprenyl-6-methoxyphenol. 3-Methoxy-4-hydroxy-5-polyprenylbenzoate <=> 2-Polyprenyl-6-methoxyphenol + CO2 (R08772, EC 4.1.1.130). Catalysed by 4-hydroxy-3-methoxy-5-polyprenylbenzoate decarboxylase: COQ4 (102475256).
- 2-Polyprenyl-6-methoxyphenol <=> 2-Polyprenyl-6-methoxy-1,4-benzoquinone. 2-Polyprenyl-6-methoxyphenol + Oxygen <=> 2-Polyprenyl-6-methoxy-1,4-benzoquinone + H2O (R08773, EC 1.14.13.-). Catalysed by 4-hydroxy-3-polyprenylbenzoate 5-hydroxylase / 2-methoxy-6-polyprenylphenol 4-hydroxylase: COQ6.
- 2-Polyprenyl-6-methoxy-1,4-benzoquinone <=> 2-Polyprenyl-3-methyl-6-methoxy-1,4-benzoquinone. 2-Polyprenyl-6-methoxy-1,4-benzoquinone + S-Adenosyl-L-methionine <=> 2-Polyprenyl-3-methyl-6-methoxy-1,4-benzoquinone + S-Adenosyl-L-homocysteine (R08774). Catalysed by 2-methoxy-6-polyprenyl-1,4-benzoquinol methylase: COQ5.
- 2-Polyprenyl-3-methyl-6-methoxy-1,4-benzoquinone <=> 2-Polyprenyl-3-methyl-5-hydroxy-6-methoxy-1,4-benzoquinone. 2-Polyprenyl-3-methyl-6-methoxy-1,4-benzoquinone + Reduced acceptor + Oxygen <=> 2-Polyprenyl-3-methyl-5-hydroxy-6-methoxy-1,4-benzoquinone + Acceptor + H2O (R08775, EC 1.14.13.-). Catalysed by 3-demethoxyubiquinol 3-hydroxylase: COQ7.
- 2-Polyprenyl-3-methyl-5-hydroxy-6-methoxy-1,4-benzoquinone <=> Ubiquinone. 2-Polyprenyl-3-methyl-5-hydroxy-6-methoxy-1,4-benzoquinone + S-Adenosyl-L-methionine <=> Ubiquinone + S-Adenosyl-L-homocysteine (R08781, EC 2.1.1.64). Catalysed by polyprenyldihydroxybenzoate methyltransferase / 3-demethylubiquinol 3-O-methyltransferase: COQ3.
- 2-Polyprenyl-3-methyl-6-methoxy-1,4-benzoquinone <=> 2-Polyprenyl-3-methyl-5-hydroxy-6-methoxy-1,4-benzoquinone. 2-Polyprenyl-3-methyl-6-methoxy-1,4-benzoquinone + NADH + Oxygen <=> 2-Polyprenyl-3-methyl-5-hydroxy-6-methoxy-1,4-benzoquinone + NAD+ + H2O (R13408, EC 1.14.13.253). Catalysed by 3-demethoxyubiquinone 3-hydroxylase (NADH): COQ7.
- D-Fructose 6-phosphate <=> D-Fructose 1,6-bisphosphate. ATP + D-Fructose 6-phosphate <=> ADP + D-Fructose 1,6-bisphosphate (R00756, EC 2.7.1.11). Catalysed by 6-phosphofructokinase 1: PFKM (102482628), PFKL (102484772), PFKP (102486785).
- D-Fructose 1,6-bisphosphate <=> Glycerone phosphate + D-Glyceraldehyde 3-phosphate (R01068, EC 4.1.2.13). Catalysed by fructose-bisphosphate aldolase, class I: ALDOB (102476155), ALDOA (102486706), ALDOC (102490450).
- D-Glyceraldehyde 3-phosphate <=> Glycerone phosphate (R01015, EC 5.3.1.1). Catalysed by triosephosphate isomerase (TIM): TPI1 (102501708).
- D-Glyceraldehyde 3-phosphate <=> 3-Phospho-D-glyceroyl phosphate. D-Glyceraldehyde 3-phosphate + Orthophosphate + NAD+ <=> 3-Phospho-D-glyceroyl phosphate + NADH + H+ (R01061, EC 1.2.1.12). Catalysed by glyceraldehyde 3-phosphate dehydrogenase (phosphorylating): 102480827, GAPDH (102492039), 102498628; glyceraldehyde-3-phosphate dehydrogenase (phosphorylating), spermatogenic: GAPDHS (102480046).
- D-Glyceraldehyde 3-phosphate + D-Fructose 6-phosphate <=> D-Erythrose 4-phosphate + D-Xylulose 5-phosphate. D-Fructose 6-phosphate + D-Glyceraldehyde 3-phosphate <=> D-Erythrose 4-phosphate + D-Xylulose 5-phosphate (R01067, EC 2.2.1.1). Catalysed by transketolase: TKTL2 (102474997), TKT (102486476), TKTL1 (102492830).
- D-Glyceraldehyde 3-phosphate + Sedoheptulose 7-phosphate <=> D-Xylulose 5-phosphate + D-Ribose 5-phosphate. Sedoheptulose 7-phosphate + D-Glyceraldehyde 3-phosphate <=> D-Ribose 5-phosphate + D-Xylulose 5-phosphate (R01641, EC 2.2.1.1). Catalysed by transketolase: TKTL2, TKT, TKTL1.
- D-Ribose 5-phosphate <=> 5-Phospho-alpha-D-ribose 1-diphosphate. ATP + D-Ribose 5-phosphate <=> AMP + 5-Phospho-alpha-D-ribose 1-diphosphate (R01049, EC 2.7.6.1). Catalysed by ribose-phosphate pyrophosphokinase: PRPS2 (102468087), PRPS1 (102488175), PRPS1L1 (102495968).
- D-Ribose 5-phosphate <=> D-Ribulose 5-phosphate (R01056, EC 5.3.1.6). Catalysed by ribose 5-phosphate isomerase A: RPIA (102467901).
- D-Glyceraldehyde 3-phosphate + Sedoheptulose 7-phosphate <=> D-Erythrose 4-phosphate + D-Fructose 6-phosphate. Sedoheptulose 7-phosphate + D-Glyceraldehyde 3-phosphate <=> D-Erythrose 4-phosphate + D-Fructose 6-phosphate (R08575, EC 2.2.1.2). Catalysed by transaldolase: TALDO1 (102484876).
- D-Fructose 6-phosphate <=> D-Fructose 1,6-bisphosphate. D-Fructose 1,6-bisphosphate + H2O <=> D-Fructose 6-phosphate + Orthophosphate (R00762, EC 3.1.3.11). Catalysed by fructose-1,6-bisphosphatase I: FBP1 (102476235), FBP2 (102477918).
- L-2-Aminoadipate <=> 2-Oxoadipate. L-2-Aminoadipate + 2-Oxoglutarate <=> 2-Oxoadipate + L-Glutamate (R01939, EC 2.6.1.39). Catalysed by kynurenine/2-aminoadipate aminotransferase: AADAT (102479498).
- 2-Oxoadipate <=> Glutaryl-CoA. 2-Oxoadipate + CoA + NAD+ <=> Glutaryl-CoA + CO2 + NADH + H+ (R01933, EC 1.2.1.-). Catalysed by dihydrolipoyl dehydrogenase: DLD; 2-oxoglutarate dehydrogenase E2 component (dihydrolipoamide succinyltransferase): DLST; 2-oxoadipate dehydrogenase E1 component: DHTKD1 (102477878).
- Glutaryl-CoA <=> Crotonoyl-CoA. Glutaryl-CoA + Electron-transferring flavoprotein <=> Crotonoyl-CoA + Reduced electron-transferring flavoprotein + CO2 (R02488, EC 1.3.8.6). Catalysed by glutaryl-CoA dehydrogenase: GCDH (102490702).
